# De Novo Triacylglycerol Biosynthesis TG(20:0/14:1(9Z)/22:4(7Z,10Z,13Z,16Z)) (SMP0152698)

Organism: Bos taurus
Category: Metabolite Pathway / Metabolic
Propagated by homology from SMP0019036

## Description
A triglyceride (TG, triacylglycerol, TAG, or triacylglyceride) is an ester derived from glycerol and three fatty acids. Triglycerides are the main constituents of body fat in humans and other animals, as well as vegetable fat. They are also present in the blood to enable the bidirectional transference of adipose fat and blood glucose from the liver, and are a major component of human skin oils. (Wikipedia) De novo biosynthesis of triglycerides is also known as the phosphatidic acid pathway, and it is mainly associated with the liver and adipose tissue. All membrane-localized enzymes are coloured dark green in the image. First, dihydroxyacetone phosphate (or glycerone phosphate) from glycolysis is used by the cytosolic enzyme glycerol-3-phosphate dehydrogenase [NAD(+)] to synthesize sn-glycerol 3-phosphate. Second, the mitochondrial outer membrane enzyme glycerol-3-phosphate acyltransferase esterifies an acyl-group to the sn-1 position of sn-glycerol 3-phosphate to form 1-acyl-sn-glycerol 3-phosphate (lysophosphatidic acid or LPA). The next three steps are localized to the endoplasmic reticulum membrane. The enzyme 1-acyl-sn-glycerol-3-phosphate acyltransferase converts LPA into phosphatidic acid (1,2-diacyl-sn-glycerol 3-phosphate) by esterifying an acyl-group to the sn-2 position of the glycerol backbone. Next, magnesium-dependent phosphatidate phosphatase catalyzes the conversion of phosphatidic acid into diacylglycerol. Last, the enzyme diacylglycerol O-acyltransferase synthesizes triacylglycerol from diacylglycerol and a fatty acyl-CoA.

## Reactions among these elements
1. Dihydroxyacetone phosphate + NADH => Glycerol 3-phosphate + NAD; catalysed by Glycerol-3-phosphate dehydrogenase [NAD(+)], cytoplasmic (GPD1)
2. Eicosanoyl-CoA + Glycerol 3-phosphate => Coenzyme A + LysoPA(20:0/0:0); catalysed by Glycerol-3-phosphate acyltransferase (GNPAT)
3. LysoPA(20:0/0:0) + Myristoleoyl-CoA => Coenzyme A + PA(20:0/14:1(9Z)); catalysed by 1-Acyl-sn-glycerol-3-phosphate acyltransferase
4. PA(20:0/14:1(9Z)) + Water => DG(20:0/14:1(9Z)/0:0) + Phosphate; catalysed by Phosphatidate phosphatase
5. DG(20:0/14:1(9Z)/0:0) + Adrenoyl-CoA => TG(20:0/14:1(9Z)/22:4(7Z,10Z,13Z,16Z)) + Coenzyme A; catalysed by Diacylglycerol O-acyltransferase

## Proteins
Glycerol-3-phosphate dehydrogenase [NAD(+)], cytoplasmic (GPD1, Q5EA88)

## Metabolites
Adrenoyl-CoA; Coenzyme A; DG(20:0/14:1(9Z)/0:0); Dihydroxyacetone phosphate; Eicosanoyl-CoA; Glycerol 3-phosphate; Hydrogen Ion; LysoPA(20:0/0:0); Myristoleoyl-CoA; NAD; NADH; PA(20:0/14:1(9Z)); Phosphate; TG(20:0/14:1(9Z)/22:4(7Z,10Z,13Z,16Z)); Water

## References
PMID 16305752, PMID 16276094, PMID 11860120, PMID 19393038, PMID 11827942, PMID 12077321